Metabolic pathways - Legionella longbeachae (part 1 of 6)
KEGG pathway llo01100
Organism: Legionella longbeachae (Prokaryotes > Bacteria > other Gammaproteobacteria > Legionella)
The steps and any description are KEGG's general ones. This genome's genes are matched to them by orthology.
Class: Pathway map

Fatty acid biosynthesis, elongation (module M00083, complete in this genome)
1) Acetyl-[acyl-carrier protein] + Malonyl-[acyl-carrier protein] <=> Acetoacetyl-[acp]. Acetyl-[acyl-carrier protein] + Malonyl-[acyl-carrier protein] <=> Acetoacetyl-[acp] + CO2 + Acyl-carrier protein (R04355, EC 2.3.1.179, 2.3.1.41). Catalysed by 3-oxoacyl-[acyl-carrier-protein] synthase I: LLO_0523; 3-oxoacyl-[acyl-carrier-protein] synthase II: fabF (LLO_0522), fabF (LLO_1485), fabF-2 (LLO_3313).
2) Acetoacetyl-[acp] <=> (3R)-3-Hydroxybutanoyl-[acyl-carrier protein]. (3R)-3-Hydroxybutanoyl-[acyl-carrier protein] + NADP+ <=> Acetoacetyl-[acp] + NADPH + H+ (R04533, EC 1.1.1.100). Catalysed by 3-oxoacyl-[acyl-carrier protein] reductase: fabG (LLO_1483), fabG (LLO_2608).
3) (3R)-3-Hydroxybutanoyl-[acyl-carrier protein] <=> But-2-enoyl-[acyl-carrier protein]. (3R)-3-Hydroxybutanoyl-[acyl-carrier protein] <=> But-2-enoyl-[acyl-carrier protein] + H2O (R04428, EC 4.2.1.59). Catalysed by 3-hydroxyacyl-[acyl-carrier-protein] dehydratase: fabZ (LLO_2685).
4) But-2-enoyl-[acyl-carrier protein] <=> Butyryl-[acp]. Butyryl-[acp] + NAD+ <=> But-2-enoyl-[acyl-carrier protein] + NADH + H+ (R04429, EC 1.3.1.9). Catalysed by enoyl-[acyl-carrier protein] reductase I: fabI (LLO_0314), fabI (LLO_1044). Alternatively: Butyryl-[acp] + NADP+ <=> But-2-enoyl-[acyl-carrier protein] + NADPH + H+ (R04430, EC 1.3.1.10, 1.3.1.104). Catalysed by enoyl-[acyl-carrier protein] reductase I: fabI; enoyl-[acyl-carrier protein] reductase III: LLO_0519.
5) Butyryl-[acp] + Malonyl-[acyl-carrier protein] <=> 3-Oxohexanoyl-[acp]. Butyryl-[acp] + Malonyl-[acyl-carrier protein] <=> 3-Oxohexanoyl-[acp] + CO2 + Acyl-carrier protein (R04952, EC 2.3.1.179, 2.3.1.41). Catalysed by 3-oxoacyl-[acyl-carrier-protein] synthase I: LLO_0523; 3-oxoacyl-[acyl-carrier-protein] synthase II: fabF, fabF-2.
6) 3-Oxohexanoyl-[acp] <=> (3R)-3-Hydroxyhexanoyl-[acyl-carrier protein]. (3R)-3-Hydroxyhexanoyl-[acyl-carrier protein] + NADP+ <=> 3-Oxohexanoyl-[acp] + NADPH + H+ (R04953, EC 1.1.1.100). Catalysed by 3-oxoacyl-[acyl-carrier protein] reductase: fabG.
7) (3R)-3-Hydroxyhexanoyl-[acyl-carrier protein] <=> trans-Hex-2-enoyl-[acp]. (3R)-3-Hydroxyhexanoyl-[acyl-carrier protein] <=> trans-Hex-2-enoyl-[acp] + H2O (R04954, EC 4.2.1.59). Catalysed by 3-hydroxyacyl-[acyl-carrier-protein] dehydratase: fabZ.
8) trans-Hex-2-enoyl-[acp] <=> Hexanoyl-[acp]. Hexanoyl-[acp] + NAD+ <=> trans-Hex-2-enoyl-[acp] + NADH + H+ (R04955, EC 1.3.1.9). Catalysed by enoyl-[acyl-carrier protein] reductase I: fabI. Alternatively: Hexanoyl-[acp] + NADP+ <=> trans-Hex-2-enoyl-[acp] + NADPH + H+ (R04956, EC 1.3.1.10, 1.3.1.104). Catalysed by enoyl-[acyl-carrier protein] reductase I: fabI; enoyl-[acyl-carrier protein] reductase III: LLO_0519.
9) Hexanoyl-[acp] + Malonyl-[acyl-carrier protein] <=> 3-Oxooctanoyl-[acp]. Hexanoyl-[acp] + Malonyl-[acyl-carrier protein] <=> 3-Oxooctanoyl-[acp] + CO2 + Acyl-carrier protein (R04957, EC 2.3.1.179, 2.3.1.41). Catalysed by 3-oxoacyl-[acyl-carrier-protein] synthase I: LLO_0523; 3-oxoacyl-[acyl-carrier-protein] synthase II: fabF, fabF-2.
10) 3-Oxooctanoyl-[acp] <=> (3R)-3-Hydroxyoctanoyl-[acyl-carrier protein]. (3R)-3-Hydroxyoctanoyl-[acyl-carrier protein] + NADP+ <=> 3-Oxooctanoyl-[acp] + NADPH + H+ (R04536, EC 1.1.1.100). Catalysed by 3-oxoacyl-[acyl-carrier protein] reductase: fabG.
11) (3R)-3-Hydroxyoctanoyl-[acyl-carrier protein] <=> trans-Oct-2-enoyl-[acp]. (3R)-3-Hydroxyoctanoyl-[acyl-carrier protein] <=> trans-Oct-2-enoyl-[acp] + H2O (R04537, EC 4.2.1.59). Catalysed by 3-hydroxyacyl-[acyl-carrier-protein] dehydratase: fabZ.
12) trans-Oct-2-enoyl-[acp] <=> Octanoyl-[acp]. Octanoyl-[acp] + NAD+ <=> trans-Oct-2-enoyl-[acp] + NADH + H+ (R04958, EC 1.3.1.9). Catalysed by enoyl-[acyl-carrier protein] reductase I: fabI. Alternatively: Octanoyl-[acp] + NADP+ <=> trans-Oct-2-enoyl-[acp] + NADPH + H+ (R04959, EC 1.3.1.10, 1.3.1.104). Catalysed by enoyl-[acyl-carrier protein] reductase I: fabI; enoyl-[acyl-carrier protein] reductase III: LLO_0519.
13) Octanoyl-[acp] + Malonyl-[acyl-carrier protein] <=> 3-Oxodecanoyl-[acp]. Octanoyl-[acp] + Malonyl-[acyl-carrier protein] <=> 3-Oxodecanoyl-[acp] + CO2 + Acyl-carrier protein (R04960, EC 2.3.1.179, 2.3.1.41). Catalysed by 3-oxoacyl-[acyl-carrier-protein] synthase I: LLO_0523; 3-oxoacyl-[acyl-carrier-protein] synthase II: fabF, fabF-2.
14) 3-Oxodecanoyl-[acp] <=> (3R)-3-Hydroxydecanoyl-[acyl-carrier protein]. (3R)-3-Hydroxydecanoyl-[acyl-carrier protein] + NADP+ <=> 3-Oxodecanoyl-[acp] + NADPH (R04534, EC 1.1.1.100). Catalysed by 3-oxoacyl-[acyl-carrier protein] reductase: fabG.
15) (3R)-3-Hydroxydecanoyl-[acyl-carrier protein] <=> trans-Dec-2-enoyl-[acp]. (3R)-3-Hydroxydecanoyl-[acyl-carrier protein] <=> trans-Dec-2-enoyl-[acp] + H2O (R04535, EC 4.2.1.59). Catalysed by 3-hydroxyacyl-[acyl-carrier-protein] dehydratase: fabZ.
16) trans-Dec-2-enoyl-[acp] <=> Decanoyl-[acp]. Decanoyl-[acp] + NAD+ <=> trans-Dec-2-enoyl-[acp] + NADH + H+ (R04961, EC 1.3.1.9). Catalysed by enoyl-[acyl-carrier protein] reductase I: fabI. Alternatively: Decanoyl-[acp] + NADP+ <=> trans-Dec-2-enoyl-[acp] + NADPH + H+ (R04962, EC 1.3.1.10, 1.3.1.104). Catalysed by enoyl-[acyl-carrier protein] reductase I: fabI; enoyl-[acyl-carrier protein] reductase III: LLO_0519.
17) Decanoyl-[acp] + Malonyl-[acyl-carrier protein] <=> 3-Oxododecanoyl-[acp]. Decanoyl-[acp] + Malonyl-[acyl-carrier protein] <=> 3-Oxododecanoyl-[acp] + CO2 + Acyl-carrier protein (R04963, EC 2.3.1.179, 2.3.1.41). Catalysed by 3-oxoacyl-[acyl-carrier-protein] synthase I: LLO_0523; 3-oxoacyl-[acyl-carrier-protein] synthase II: fabF, fabF-2.
18) 3-Oxododecanoyl-[acp] <=> (3R)-3-Hydroxydodecanoyl-[acyl-carrier protein]. (3R)-3-Hydroxydodecanoyl-[acyl-carrier protein] + NADP+ <=> 3-Oxododecanoyl-[acp] + NADPH + H+ (R04964, EC 1.1.1.100). Catalysed by 3-oxoacyl-[acyl-carrier protein] reductase: fabG.
19) (3R)-3-Hydroxydodecanoyl-[acyl-carrier protein] <=> trans-Dodec-2-enoyl-[acp]. (3R)-3-Hydroxydodecanoyl-[acyl-carrier protein] <=> trans-Dodec-2-enoyl-[acp] + H2O (R04965, EC 4.2.1.59). Catalysed by 3-hydroxyacyl-[acyl-carrier-protein] dehydratase: fabZ.
20) trans-Dodec-2-enoyl-[acp] <=> Dodecanoyl-[acyl-carrier protein]. Dodecanoyl-[acyl-carrier protein] + NAD+ <=> trans-Dodec-2-enoyl-[acp] + NADH + H+ (R04724, EC 1.3.1.9). Catalysed by enoyl-[acyl-carrier protein] reductase I: fabI. Alternatively: Dodecanoyl-[acyl-carrier protein] + NADP+ <=> trans-Dodec-2-enoyl-[acp] + NADPH + H+ (R04725, EC 1.3.1.10, 1.3.1.104). Catalysed by enoyl-[acyl-carrier protein] reductase I: fabI; enoyl-[acyl-carrier protein] reductase III: LLO_0519.
21) Dodecanoyl-[acyl-carrier protein] + Malonyl-[acyl-carrier protein] <=> 3-Oxotetradecanoyl-[acp]. Dodecanoyl-[acyl-carrier protein] + Malonyl-[acyl-carrier protein] <=> 3-Oxotetradecanoyl-[acp] + CO2 + Acyl-carrier protein (R04726, EC 2.3.1.179, 2.3.1.41). Catalysed by 3-oxoacyl-[acyl-carrier-protein] synthase I: LLO_0523; 3-oxoacyl-[acyl-carrier-protein] synthase II: fabF, fabF-2.
22) 3-Oxotetradecanoyl-[acp] <=> (3R)-3-Hydroxytetradecanoyl-[acyl-carrier protein]. (3R)-3-Hydroxytetradecanoyl-[acyl-carrier protein] + NADP+ <=> 3-Oxotetradecanoyl-[acp] + NADPH + H+ (R04566, EC 1.1.1.100). Catalysed by 3-oxoacyl-[acyl-carrier protein] reductase: fabG.
23) (3R)-3-Hydroxytetradecanoyl-[acyl-carrier protein] <=> trans-Tetradec-2-enoyl-[acp]. (3R)-3-Hydroxytetradecanoyl-[acyl-carrier protein] <=> trans-Tetradec-2-enoyl-[acp] + H2O (R04568, EC 4.2.1.59). Catalysed by 3-hydroxyacyl-[acyl-carrier-protein] dehydratase: fabZ.
24) trans-Tetradec-2-enoyl-[acp] <=> Tetradecanoyl-[acp]. Tetradecanoyl-[acp] + NAD+ <=> trans-Tetradec-2-enoyl-[acp] + NADH + H+ (R04966, EC 1.3.1.9). Catalysed by enoyl-[acyl-carrier protein] reductase I: fabI. Alternatively: Tetradecanoyl-[acp] + NADP+ <=> trans-Tetradec-2-enoyl-[acp] + NADPH + H+ (R04967, EC 1.3.1.10, 1.3.1.104). Catalysed by enoyl-[acyl-carrier protein] reductase I: fabI; enoyl-[acyl-carrier protein] reductase III: LLO_0519.
25) Tetradecanoyl-[acp] + Malonyl-[acyl-carrier protein] <=> 3-Oxohexadecanoyl-[acp]. Tetradecanoyl-[acp] + Malonyl-[acyl-carrier protein] <=> 3-Oxohexadecanoyl-[acp] + CO2 + Acyl-carrier protein (R04968, EC 2.3.1.179, 2.3.1.41). Catalysed by 3-oxoacyl-[acyl-carrier-protein] synthase I: LLO_0523; 3-oxoacyl-[acyl-carrier-protein] synthase II: fabF, fabF-2.
26) 3-Oxohexadecanoyl-[acp] <=> (3R)-3-Hydroxypalmitoyl-[acyl-carrier protein]. (3R)-3-Hydroxypalmitoyl-[acyl-carrier protein] + NADP+ <=> 3-Oxohexadecanoyl-[acp] + NADPH + H+ (R04543, EC 1.1.1.100). Catalysed by 3-oxoacyl-[acyl-carrier protein] reductase: fabG.
27) (3R)-3-Hydroxypalmitoyl-[acyl-carrier protein] <=> trans-Hexadec-2-enoyl-[acp]. (3R)-3-Hydroxypalmitoyl-[acyl-carrier protein] <=> trans-Hexadec-2-enoyl-[acp] + H2O (R04544, EC 4.2.1.59). Catalysed by 3-hydroxyacyl-[acyl-carrier-protein] dehydratase: fabZ.
28) trans-Hexadec-2-enoyl-[acp] <=> Hexadecanoyl-[acp]. Hexadecanoyl-[acp] + NAD+ <=> trans-Hexadec-2-enoyl-[acp] + NADH + H+ (R04969, EC 1.3.1.9). Catalysed by enoyl-[acyl-carrier protein] reductase I: fabI. Alternatively: Hexadecanoyl-[acp] + NADP+ <=> trans-Hexadec-2-enoyl-[acp] + NADPH + H+ (R04970, EC 1.3.1.10, 1.3.1.104). Catalysed by enoyl-[acyl-carrier protein] reductase I: fabI; enoyl-[acyl-carrier protein] reductase III: LLO_0519.

beta-Oxidation (module M00087, complete in this genome)
1) Palmitoyl-CoA <=> trans-Hexadec-2-enoyl-CoA. Palmitoyl-CoA + FAD <=> trans-Hexadec-2-enoyl-CoA + FADH2 (R01279, EC 1.3.99.-). Catalysed by acyl-CoA dehydrogenase: fadE (LLO_0463), fadE (LLO_2258).
2) trans-Hexadec-2-enoyl-CoA <=> (S)-3-Hydroxyhexadecanoyl-CoA. (S)-3-Hydroxyhexadecanoyl-CoA <=> trans-Hexadec-2-enoyl-CoA + H2O (R04738, EC 4.2.1.17). Catalysed by 3-hydroxyacyl-CoA dehydrogenase / enoyl-CoA hydratase / 3-hydroxybutyryl-CoA epimerase: yfcX (LLO_1816).
3) (S)-3-Hydroxyhexadecanoyl-CoA <=> 3-Oxopalmitoyl-CoA. (S)-3-Hydroxyhexadecanoyl-CoA + NAD+ <=> 3-Oxopalmitoyl-CoA + NADH + H+ (R04737, EC 1.1.1.35). Catalysed by 3-hydroxyacyl-CoA dehydrogenase / enoyl-CoA hydratase / 3-hydroxybutyryl-CoA epimerase: yfcX; 3-hydroxyacyl-CoA dehydrogenase: fadB (LLO_2331).
4) 3-Oxopalmitoyl-CoA <=> Tetradecanoyl-CoA + Acetyl-CoA. Tetradecanoyl-CoA + Acetyl-CoA <=> CoA + 3-Oxopalmitoyl-CoA (R03991, EC 2.3.1.16). Catalysed by acetyl-CoA acyltransferase: fadA (LLO_2330).
5) Tetradecanoyl-CoA <=> trans-Tetradec-2-enoyl-CoA. Tetradecanoyl-CoA + FAD <=> trans-Tetradec-2-enoyl-CoA + FADH2 (R03990, EC 1.3.99.-). Catalysed by acyl-CoA dehydrogenase: fadE.
6) trans-Tetradec-2-enoyl-CoA <=> (S)-3-Hydroxytetradecanoyl-CoA. (S)-3-Hydroxytetradecanoyl-CoA <=> trans-Tetradec-2-enoyl-CoA + H2O (R04740, EC 4.2.1.17). Catalysed by 3-hydroxyacyl-CoA dehydrogenase / enoyl-CoA hydratase / 3-hydroxybutyryl-CoA epimerase: yfcX.
7) (S)-3-Hydroxytetradecanoyl-CoA <=> 3-Oxotetradecanoyl-CoA. (S)-3-Hydroxytetradecanoyl-CoA + NAD+ <=> 3-Oxotetradecanoyl-CoA + NADH (R04739, EC 1.1.1.35). Catalysed by 3-hydroxyacyl-CoA dehydrogenase / enoyl-CoA hydratase / 3-hydroxybutyryl-CoA epimerase: yfcX; 3-hydroxyacyl-CoA dehydrogenase: fadB.
8) 3-Oxotetradecanoyl-CoA <=> Lauroyl-CoA + Acetyl-CoA. Lauroyl-CoA + Acetyl-CoA <=> CoA + 3-Oxotetradecanoyl-CoA (R03858, EC 2.3.1.16). Catalysed by acetyl-CoA acyltransferase: fadA.
9) Lauroyl-CoA <=> 2-trans-Dodecenoyl-CoA. Lauroyl-CoA + FAD <=> 2-trans-Dodecenoyl-CoA + FADH2 (R03857, EC 1.3.99.-). Catalysed by acyl-CoA dehydrogenase: fadE.
10) 2-trans-Dodecenoyl-CoA <=> (S)-3-Hydroxydodecanoyl-CoA. (S)-3-Hydroxydodecanoyl-CoA <=> 2-trans-Dodecenoyl-CoA + H2O (R04170, EC 4.2.1.17). Catalysed by 3-hydroxyacyl-CoA dehydrogenase / enoyl-CoA hydratase / 3-hydroxybutyryl-CoA epimerase: yfcX.
11) (S)-3-Hydroxydodecanoyl-CoA <=> 3-Oxododecanoyl-CoA. (S)-3-Hydroxydodecanoyl-CoA + NAD+ <=> 3-Oxododecanoyl-CoA + NADH + H+ (R04741, EC 1.1.1.35). Catalysed by 3-hydroxyacyl-CoA dehydrogenase / enoyl-CoA hydratase / 3-hydroxybutyryl-CoA epimerase: yfcX; 3-hydroxyacyl-CoA dehydrogenase: fadB.
12) 3-Oxododecanoyl-CoA <=> Decanoyl-CoA + Acetyl-CoA. Decanoyl-CoA + Acetyl-CoA <=> CoA + 3-Oxododecanoyl-CoA (R04742, EC 2.3.1.16). Catalysed by acetyl-CoA acyltransferase: fadA.
13) Decanoyl-CoA <=> trans-Dec-2-enoyl-CoA. Decanoyl-CoA + FAD <=> trans-Dec-2-enoyl-CoA + FADH2 (R04754, EC 1.3.99.-). Catalysed by acyl-CoA dehydrogenase: fadE.
14) trans-Dec-2-enoyl-CoA <=> (S)-Hydroxydecanoyl-CoA. (S)-Hydroxydecanoyl-CoA <=> trans-Dec-2-enoyl-CoA + H2O (R04744, EC 4.2.1.17). Catalysed by 3-hydroxyacyl-CoA dehydrogenase / enoyl-CoA hydratase / 3-hydroxybutyryl-CoA epimerase: yfcX.
15) (S)-Hydroxydecanoyl-CoA <=> 3-Oxodecanoyl-CoA. (S)-Hydroxydecanoyl-CoA + NAD+ <=> 3-Oxodecanoyl-CoA + NADH + H+ (R04743, EC 1.1.1.35). Catalysed by 3-hydroxyacyl-CoA dehydrogenase: fadB.
16) 3-Oxodecanoyl-CoA <=> Octanoyl-CoA + Acetyl-CoA. Octanoyl-CoA + Acetyl-CoA <=> CoA + 3-Oxodecanoyl-CoA (R03778, EC 2.3.1.16). Catalysed by acetyl-CoA acyltransferase: fadA.
17) Octanoyl-CoA <=> trans-Oct-2-enoyl-CoA. Octanoyl-CoA + FAD <=> trans-Oct-2-enoyl-CoA + FADH2 (R03777, EC 1.3.99.-). Catalysed by acyl-CoA dehydrogenase: fadE.
18) trans-Oct-2-enoyl-CoA <=> (S)-3-Hydroxyoctanoyl-CoA. (S)-3-Hydroxyoctanoyl-CoA <=> trans-Oct-2-enoyl-CoA + H2O (R04746, EC 4.2.1.17). Catalysed by 3-hydroxyacyl-CoA dehydrogenase / enoyl-CoA hydratase / 3-hydroxybutyryl-CoA epimerase: yfcX.
19) (S)-3-Hydroxyoctanoyl-CoA <=> 3-Oxooctanoyl-CoA. (S)-3-Hydroxyoctanoyl-CoA + NAD+ <=> 3-Oxooctanoyl-CoA + NADH + H+ (R04745, EC 1.1.1.35). Catalysed by 3-hydroxyacyl-CoA dehydrogenase / enoyl-CoA hydratase / 3-hydroxybutyryl-CoA epimerase: yfcX; 3-hydroxyacyl-CoA dehydrogenase: fadB.
20) 3-Oxooctanoyl-CoA <=> Hexanoyl-CoA + Acetyl-CoA. Hexanoyl-CoA + Acetyl-CoA <=> CoA + 3-Oxooctanoyl-CoA (R04747, EC 2.3.1.16). Catalysed by acetyl-CoA acyltransferase: fadA.
21) Hexanoyl-CoA <=> trans-Hex-2-enoyl-CoA. Hexanoyl-CoA + FAD <=> trans-Hex-2-enoyl-CoA + FADH2 (R04751, EC 1.3.99.-). Catalysed by acyl-CoA dehydrogenase: fadE.
22) trans-Hex-2-enoyl-CoA <=> (S)-Hydroxyhexanoyl-CoA. (S)-Hydroxyhexanoyl-CoA <=> trans-Hex-2-enoyl-CoA + H2O (R04749, EC 4.2.1.17). Catalysed by 3-hydroxyacyl-CoA dehydrogenase / enoyl-CoA hydratase / 3-hydroxybutyryl-CoA epimerase: yfcX.
23) (S)-Hydroxyhexanoyl-CoA <=> 3-Oxohexanoyl-CoA. (S)-Hydroxyhexanoyl-CoA + NAD+ <=> 3-Oxohexanoyl-CoA + NADH + H+ (R04748, EC 1.1.1.35). Catalysed by 3-hydroxyacyl-CoA dehydrogenase / enoyl-CoA hydratase / 3-hydroxybutyryl-CoA epimerase: yfcX; 3-hydroxyacyl-CoA dehydrogenase: fadB.
24) 3-Oxohexanoyl-CoA <=> Butanoyl-CoA + Acetyl-CoA. Acetyl-CoA + Butanoyl-CoA <=> CoA + 3-Oxohexanoyl-CoA (R01177, EC 2.3.1.16, 2.3.1.9). Catalysed by acetyl-CoA C-acetyltransferase: atoB (LLO_1078), yfcY (LLO_1817); acetyl-CoA acyltransferase: fadA.
25) Butanoyl-CoA <=> Crotonoyl-CoA. Butanoyl-CoA + FAD <=> FADH2 + Crotonoyl-CoA (R01175, EC 1.3.99.-). Catalysed by acyl-CoA dehydrogenase: fadE.
26) Crotonoyl-CoA <=> (S)-3-Hydroxybutanoyl-CoA. (S)-3-Hydroxybutanoyl-CoA <=> Crotonoyl-CoA + H2O (R03026, EC 4.2.1.150, 4.2.1.17). Catalysed by short-chain-enoyl-CoA hydratase: paaF (LLO_0892); 3-hydroxyacyl-CoA dehydrogenase / enoyl-CoA hydratase / 3-hydroxybutyryl-CoA epimerase: yfcX.
27) (S)-3-Hydroxybutanoyl-CoA <=> Acetoacetyl-CoA. (S)-3-Hydroxybutanoyl-CoA + NAD+ <=> Acetoacetyl-CoA + NADH + H+ (R01975, EC 1.1.1.35). Catalysed by 3-hydroxyacyl-CoA dehydrogenase / enoyl-CoA hydratase / 3-hydroxybutyryl-CoA epimerase: yfcX; 3-hydroxyacyl-CoA dehydrogenase: fadB.
28) Acetoacetyl-CoA <=> Acetyl-CoA. 2 Acetyl-CoA <=> CoA + Acetoacetyl-CoA (R00238, EC 2.3.1.16, 2.3.1.9). Catalysed by acetyl-CoA C-acetyltransferase: atoB, yfcY; acetyl-CoA acyltransferase: fadA.

Citrate cycle (TCA cycle, Krebs cycle) (module M00009, complete in this genome)
1) Acetyl-CoA + Oxaloacetate <=> Citrate. Citrate + CoA <=> Acetyl-CoA + H2O + Oxaloacetate (R00351, EC 2.3.3.1, 2.3.3.5). Catalysed by citrate synthase: gltA (LLO_1803); 2-methylcitrate synthase: prpC (LLO_1556).
2) Citrate <=> Isocitrate. Citrate <=> cis-Aconitate + H2O (R01325, EC 4.2.1.3). Catalysed by aconitate hydratase: LLO_0452, acnA (LLO_0667), acnA (LLO_1698), acnA (LLO_2920). Then: Isocitrate <=> cis-Aconitate + H2O (R01900, EC 4.2.1.3). Catalysed by aconitate hydratase: LLO_0452, acnA. Alternatively: Citrate <=> Isocitrate (R01324, EC 4.2.1.3). Catalysed by aconitate hydratase: LLO_0452, acnA.
3) Isocitrate <=> 2-Oxoglutarate. Isocitrate + NADP+ <=> Oxalosuccinate + NADPH + H+ (R01899, EC 1.1.1.42). Catalysed by isocitrate dehydrogenase: icd (LLO_2043). Then: Oxalosuccinate <=> 2-Oxoglutarate + CO2 (R00268, EC 1.1.1.42). Catalysed by isocitrate dehydrogenase: icd. Alternatively: Isocitrate + NADP+ <=> 2-Oxoglutarate + CO2 + NADPH + H+ (R00267, EC 1.1.1.42). Catalysed by isocitrate dehydrogenase: icd.
4) 2-Oxoglutarate + Enzyme N6-(lipoyl)lysine => [Dihydrolipoyllysine-residue succinyltransferase] S-succinyldihydrolipoyllysine. 2-Oxoglutarate + Thiamin diphosphate <=> 3-Carboxy-1-hydroxypropyl-ThPP + CO2 (R00621, EC 1.2.4.2). Catalysed by 2-oxoglutarate dehydrogenase E1 component: sucA (LLO_0397). Then: 3-Carboxy-1-hydroxypropyl-ThPP + Enzyme N6-(lipoyl)lysine <=> [Dihydrolipoyllysine-residue succinyltransferase] S-succinyldihydrolipoyllysine + Thiamin diphosphate (R03316, EC 1.2.4.2). Catalysed by 2-oxoglutarate dehydrogenase E1 component: sucA. Alternatively: 2-Oxoglutarate + Enzyme N6-(lipoyl)lysine <=> [Dihydrolipoyllysine-residue succinyltransferase] S-succinyldihydrolipoyllysine + CO2 (R01700, EC 1.2.4.2). Catalysed by 2-oxoglutarate dehydrogenase E1 component: sucA.
5) [Dihydrolipoyllysine-residue succinyltransferase] S-succinyldihydrolipoyllysine => Succinyl-CoA + Enzyme N6-(dihydrolipoyl)lysine. Succinyl-CoA + Enzyme N6-(dihydrolipoyl)lysine <=> CoA + [Dihydrolipoyllysine-residue succinyltransferase] S-succinyldihydrolipoyllysine (R02570, EC 2.3.1.61). Catalysed by 2-oxoglutarate dehydrogenase E2 component (dihydrolipoamide succinyltransferase): sucB (LLO_0398).
6) Enzyme N6-(dihydrolipoyl)lysine <=> Enzyme N6-(lipoyl)lysine. Enzyme N6-(dihydrolipoyl)lysine + NAD+ <=> Enzyme N6-(lipoyl)lysine + NADH + H+ (R07618, EC 1.8.1.4). Catalysed by dihydrolipoyl dehydrogenase: lpd (LLO_1759).
- Alternative to steps 4-5: 2-Oxoglutarate <=> Succinyl-CoA. 2 Reduced ferredoxin + Succinyl-CoA + CO2 + 2 H+ <=> 2 Oxidized ferredoxin + 2-Oxoglutarate + CoA (R01197, EC 1.2.7.11, 1.2.7.3). Catalysed by 2-oxoglutarate/2-oxoacid ferredoxin oxidoreductase subunit alpha: LLO_1949; 2-oxoglutarate/2-oxoacid ferredoxin oxidoreductase subunit beta: LLO_1948.
7) Succinyl-CoA <=> Succinate. ATP + Succinate + CoA <=> ADP + Orthophosphate + Succinyl-CoA (R00405, EC 6.2.1.5). Catalysed by succinyl-CoA synthetase alpha subunit: sucD (LLO_0400); succinyl-CoA synthetase beta subunit: sucC (LLO_0399).
8) Succinate <=> Fumarate. Quinone + Succinate <=> Hydroquinone + Fumarate (R02164, EC 1.3.5.1). Catalysed by succinate dehydrogenase flavoprotein subunit: sdhA (LLO_0395), sdhA-2 (LLO_0664); succinate dehydrogenase iron-sulfur subunit: sdhB (LLO_0396), sdhB-2 (LLO_0661); succinate dehydrogenase cytochrome b subunit: sdhC (LLO_0393), sdhC-2 (LLO_0662); succinate dehydrogenase membrane anchor subunit: sdhD (LLO_0394), sdhD-2 (LLO_0663).
9) Fumarate <=> (S)-Malate. (S)-Malate <=> Fumarate + H2O (R01082, EC 4.2.1.2). Catalysed by fumarate hydratase, class II: fumC (LLO_0080).
10) (S)-Malate <=> Oxaloacetate. (S)-Malate + NAD+ <=> Oxaloacetate + NADH + H+ (R00342, EC 1.1.1.37). Catalysed by malate dehydrogenase: mdh (LLO_2851).

Histidine biosynthesis, PRPP => histidine (module M00026, complete in this genome)
1) 5-Phospho-alpha-D-ribose 1-diphosphate <=> 1-(5-Phospho-D-ribosyl)-ATP. 1-(5-Phospho-D-ribosyl)-ATP + Diphosphate <=> ATP + 5-Phospho-alpha-D-ribose 1-diphosphate (R01071, EC 2.4.2.17). Catalysed by ATP phosphoribosyltransferase: hisG (LLO_1304).
2) 1-(5-Phospho-D-ribosyl)-ATP <=> Phosphoribosyl-AMP. 1-(5-Phospho-D-ribosyl)-ATP + H2O <=> Phosphoribosyl-AMP + Diphosphate (R04035, EC 3.6.1.31). Catalysed by phosphoribosyl-AMP cyclohydrolase / phosphoribosyl-ATP pyrophosphohydrolase: hisI (LLO_1297).
3) Phosphoribosyl-AMP <=> 5-(5-Phospho-D-ribosylaminoformimino)-1-(5-phosphoribosyl)-imidazole-4-carboxamide. Phosphoribosyl-AMP + H2O <=> 5-(5-Phospho-D-ribosylaminoformimino)-1-(5-phosphoribosyl)-imidazole-4-carboxamide (R04037, EC 3.5.4.19). Catalysed by phosphoribosyl-AMP cyclohydrolase / phosphoribosyl-ATP pyrophosphohydrolase: hisI.
4) 5-(5-Phospho-D-ribosylaminoformimino)-1-(5-phosphoribosyl)-imidazole-4-carboxamide <=> N-(5'-Phospho-D-1'-ribulosylformimino)-5-amino-1-(5''-phospho-D-ribosyl)-4-imidazolecarboxamide (R04640, EC 5.3.1.16). Catalysed by phosphoribosylformimino-5-aminoimidazole carboxamide ribotide isomerase: hisA (LLO_1299).
5) N-(5'-Phospho-D-1'-ribulosylformimino)-5-amino-1-(5''-phospho-D-ribosyl)-4-imidazolecarboxamide <=> D-erythro-1-(Imidazol-4-yl)glycerol 3-phosphate. N-(5'-Phospho-D-1'-ribulosylformimino)-5-amino-1-(5''-phospho-D-ribosyl)-4-imidazolecarboxamide + L-Glutamine <=> D-erythro-1-(Imidazol-4-yl)glycerol 3-phosphate + 1-(5'-Phosphoribosyl)-5-amino-4-imidazolecarboxamide + L-Glutamate (R04558, EC 4.3.2.10). Catalysed by imidazole glycerol-phosphate synthase subunit HisF: hisF (LLO_1298); imidazole glycerol-phosphate synthase subunit HisH: hisH (LLO_1300).
6) D-erythro-1-(Imidazol-4-yl)glycerol 3-phosphate <=> 3-(Imidazol-4-yl)-2-oxopropyl phosphate. D-erythro-1-(Imidazol-4-yl)glycerol 3-phosphate <=> 3-(Imidazol-4-yl)-2-oxopropyl phosphate + H2O (R03457, EC 4.2.1.19). Catalysed by imidazoleglycerol-phosphate dehydratase / histidinol-phosphatase: hisB (LLO_1301).
7) 3-(Imidazol-4-yl)-2-oxopropyl phosphate <=> L-Histidinol phosphate. L-Histidinol phosphate + 2-Oxoglutarate <=> 3-(Imidazol-4-yl)-2-oxopropyl phosphate + L-Glutamate (R03243, EC 2.6.1.9). Catalysed by histidinol-phosphate aminotransferase: hisC (LLO_1302), hisC-2 (LLO_1342).
8) L-Histidinol phosphate <=> L-Histidinol. L-Histidinol phosphate + H2O <=> L-Histidinol + Orthophosphate (R03013, EC 3.1.3.15). Catalysed by imidazoleglycerol-phosphate dehydratase / histidinol-phosphatase: hisB.
9) L-Histidinol <=> L-Histidinal. L-Histidinol + NAD+ <=> L-Histidinal + NADH + H+ (R03012, EC 1.1.1.23). Catalysed by histidinol dehydrogenase: hisD (LLO_1303).
10) L-Histidinal <=> L-Histidine. L-Histidinal + H2O + NAD+ <=> L-Histidine + NADH + H+ (R01163, EC 1.1.1.23). Catalysed by histidinol dehydrogenase: hisD.

Glycolysis (Embden-Meyerhof pathway), glucose => pyruvate (module M00001, complete in this genome)
1) alpha-D-Glucose <=> alpha-D-Glucose 6-phosphate. ATP + alpha-D-Glucose <=> ADP + alpha-D-Glucose 6-phosphate (R01786, EC 2.7.1.2). Catalysed by glucokinase: glk (LLO_2804).
2) alpha-D-Glucose 6-phosphate <=> D-Fructose 6-phosphate (R13199, EC 5.3.1.9). Catalysed by glucose-6-phosphate isomerase: pgi (LLO_0884).
3) D-Fructose 6-phosphate <=> D-Fructose 1,6-bisphosphate. ATP + D-Fructose 6-phosphate <=> ADP + D-Fructose 1,6-bisphosphate (R00756, EC 2.7.1.11). Catalysed by ATP-dependent phosphofructokinase / diphosphate-dependent phosphofructokinase: pfp (LLO_1234).
4) D-Fructose 1,6-bisphosphate <=> Glycerone phosphate + D-Glyceraldehyde 3-phosphate (R01068, EC 4.1.2.13). Catalysed by fructose-bisphosphate aldolase, class I: LLO_2717.
5) Glycerone phosphate <=> D-Glyceraldehyde 3-phosphate. D-Glyceraldehyde 3-phosphate <=> Glycerone phosphate (R01015, EC 5.3.1.1). Catalysed by triosephosphate isomerase (TIM): tpi (LLO_0275).
6) D-Glyceraldehyde 3-phosphate <=> 3-Phospho-D-glyceroyl phosphate. D-Glyceraldehyde 3-phosphate + Orthophosphate + NAD+ <=> 3-Phospho-D-glyceroyl phosphate + NADH + H+ (R01061, EC 1.2.1.12). Catalysed by glyceraldehyde 3-phosphate dehydrogenase (phosphorylating): gap (LLO_3262).
7) 3-Phospho-D-glyceroyl phosphate <=> 3-Phospho-D-glycerate. ATP + 3-Phospho-D-glycerate <=> ADP + 3-Phospho-D-glyceroyl phosphate (R01512, EC 2.7.2.3). Catalysed by phosphoglycerate kinase: pgk (LLO_3263).
8) 3-Phospho-D-glycerate <=> 2-Phospho-D-glycerate. 2-Phospho-D-glycerate <=> 3-Phospho-D-glycerate (R01518, EC 5.4.2.12). Catalysed by 2,3-bisphosphoglycerate-independent phosphoglycerate mutase: gpmI (LLO_2692).
9) 2-Phospho-D-glycerate <=> Phosphoenolpyruvate. 2-Phospho-D-glycerate <=> Phosphoenolpyruvate + H2O (R00658, EC 4.2.1.11). Catalysed by enolase 1/2/3: eno (LLO_2520).
10) Phosphoenolpyruvate <=> Pyruvate. ATP + Pyruvate <=> ADP + Phosphoenolpyruvate (R00200, EC 2.7.1.40). Catalysed by pyruvate kinase: pykA (LLO_3264).

Lysine biosynthesis, succinyl-DAP pathway, aspartate => lysine (module M00016, complete in this genome)
1) L-Aspartate <=> 4-Phospho-L-aspartate. ATP + L-Aspartate <=> ADP + 4-Phospho-L-aspartate (R00480, EC 2.7.2.4). Catalysed by bifunctional diaminopimelate decarboxylase / aspartate kinase: lysAC (LLO_1101).
2) 4-Phospho-L-aspartate <=> L-Aspartate 4-semialdehyde. L-Aspartate 4-semialdehyde + Orthophosphate + NADP+ <=> 4-Phospho-L-aspartate + NADPH + H+ (R02291, EC 1.2.1.11). Catalysed by aspartate-semialdehyde dehydrogenase: asd (LLO_0582).
3) L-Aspartate 4-semialdehyde <=> (2S,4S)-4-Hydroxy-2,3,4,5-tetrahydrodipicolinate. L-Aspartate 4-semialdehyde + Pyruvate <=> (2S,4S)-4-Hydroxy-2,3,4,5-tetrahydrodipicolinate + H2O (R10147, EC 4.3.3.7). Catalysed by 4-hydroxy-tetrahydrodipicolinate synthase: dapA (LLO_0622).
4) (2S,4S)-4-Hydroxy-2,3,4,5-tetrahydrodipicolinate <=> 2,3,4,5-Tetrahydrodipicolinate. 2,3,4,5-Tetrahydrodipicolinate + NAD+ + H2O <=> (2S,4S)-4-Hydroxy-2,3,4,5-tetrahydrodipicolinate + NADH + H+ (R04198, EC 1.17.1.8). Catalysed by 4-hydroxy-tetrahydrodipicolinate reductase: dapB (LLO_3269). Alternatively: 2,3,4,5-Tetrahydrodipicolinate + NADP+ + H2O <=> (2S,4S)-4-Hydroxy-2,3,4,5-tetrahydrodipicolinate + NADPH + H+ (R04199, EC 1.17.1.8). Catalysed by 4-hydroxy-tetrahydrodipicolinate reductase: dapB.
5) 2,3,4,5-Tetrahydrodipicolinate <=> N-Succinyl-2-L-amino-6-oxoheptanedioate. Succinyl-CoA + 2,3,4,5-Tetrahydrodipicolinate + H2O <=> CoA + N-Succinyl-2-L-amino-6-oxoheptanedioate (R04365, EC 2.3.1.117). Catalysed by 2,3,4,5-tetrahydropyridine-2,6-dicarboxylate N-succinyltransferase: dapD (LLO_0840).
6) N-Succinyl-2-L-amino-6-oxoheptanedioate <=> N-Succinyl-LL-2,6-diaminoheptanedioate. N-Succinyl-LL-2,6-diaminoheptanedioate + 2-Oxoglutarate <=> N-Succinyl-2-L-amino-6-oxoheptanedioate + L-Glutamate (R04475, EC 2.6.1.17). Catalysed by acetylornithine/N-succinyldiaminopimelate aminotransferase: argD (LLO_0059).
7) N-Succinyl-LL-2,6-diaminoheptanedioate <=> LL-2,6-Diaminoheptanedioate. N-Succinyl-LL-2,6-diaminoheptanedioate + H2O <=> Succinate + LL-2,6-Diaminoheptanedioate (R02734, EC 3.5.1.18). Catalysed by succinyl-diaminopimelate desuccinylase: dapE (LLO_0839).
8) LL-2,6-Diaminoheptanedioate <=> meso-2,6-Diaminoheptanedioate (R02735, EC 5.1.1.7). Catalysed by diaminopimelate epimerase: dapF (LLO_0526).
9) meso-2,6-Diaminoheptanedioate <=> L-Lysine. meso-2,6-Diaminoheptanedioate <=> L-Lysine + CO2 (R00451, EC 4.1.1.20). Catalysed by bifunctional diaminopimelate decarboxylase / aspartate kinase: lysAC.

Heme biosynthesis, plants and bacteria, glutamate => heme (module M00121, complete in this genome)
1) L-Glutamate <=> L-Glutamyl-tRNA(Glu). tRNA(Glu) + L-Glutamate + ATP <=> L-Glutamyl-tRNA(Glu) + Diphosphate + AMP (R05578, EC 6.1.1.17). Catalysed by glutamyl-tRNA synthetase: gltX (LLO_1236).
2) L-Glutamyl-tRNA(Glu) <=> (S)-4-Amino-5-oxopentanoate. L-Glutamyl-tRNA(Glu) + NADPH + H+ <=> (S)-4-Amino-5-oxopentanoate + tRNA(Glu) + NADP+ (R04109, EC 1.2.1.70). Catalysed by glutamyl-tRNA reductase: hemA (LLO_0560).
3) (S)-4-Amino-5-oxopentanoate <=> 5-Aminolevulinate. 5-Aminolevulinate <=> (S)-4-Amino-5-oxopentanoate (R02272, EC 5.4.3.8). Catalysed by glutamate-1-semialdehyde 2,1-aminomutase: hemL (LLO_1552).
4) 5-Aminolevulinate <=> Porphobilinogen. 2 5-Aminolevulinate <=> Porphobilinogen + 2 H2O (R00036, EC 4.2.1.24). Catalysed by porphobilinogen synthase: hemB (LLO_1105).
5) Porphobilinogen <=> Hydroxymethylbilane. 4 Porphobilinogen + H2O <=> Hydroxymethylbilane + 4 Ammonia (R00084, EC 2.5.1.61). Catalysed by hydroxymethylbilane synthase: hemC (LLO_0325).
6) Hydroxymethylbilane <=> Uroporphyrinogen III. Hydroxymethylbilane <=> Uroporphyrinogen III + H2O (R03165, EC 4.2.1.75). Catalysed by uroporphyrinogen-III synthase: hemD (LLO_0324).
7) Uroporphyrinogen III <=> Coproporphyrinogen III. Uroporphyrinogen III <=> Coproporphyrinogen III + 4 CO2 (R03197, EC 4.1.1.37). Catalysed by uroporphyrinogen decarboxylase: hemE (LLO_2510).
8) Coproporphyrinogen III <=> Protoporphyrinogen IX. Coproporphyrinogen III + Oxygen <=> Protoporphyrinogen IX + 2 CO2 + 2 H2O (R03220, EC 1.3.3.3). Catalysed by coproporphyrinogen III oxidase: hemF (LLO_1316).
9) Protoporphyrinogen IX <=> Protoporphyrin. Protoporphyrinogen IX + 3 Acceptor <=> Protoporphyrin + 3 Reduced acceptor (R12605, EC 1.3.99.-). Catalysed by protoporphyrinogen IX oxidase: LLO_1550.
10) Protoporphyrin <=> Heme. Protoporphyrin + Fe2+ <=> Heme + 2 H+ (R00310, EC 4.98.1.1). Catalysed by protoporphyrin/coproporphyrin ferrochelatase: hemH (LLO_2798).

Pimeloyl-ACP biosynthesis, BioC-BioH pathway, malonyl-ACP => pimeloyl-ACP (module M00572, complete in this genome)
1) Malonyl-[acyl-carrier protein] <=> Malonyl-[acp] methyl ester. S-Adenosyl-L-methionine + Malonyl-[acyl-carrier protein] <=> S-Adenosyl-L-homocysteine + Malonyl-[acp] methyl ester (R09543, EC 2.1.1.197). Catalysed by malonyl-CoA O-methyltransferase: bioC (LLO_0564).
2) Malonyl-[acp] methyl ester <=> 3-Ketoglutaryl-[acp] methyl ester. Malonyl-[acp] methyl ester + Malonyl-[acyl-carrier protein] <=> 3-Ketoglutaryl-[acp] methyl ester + CO2 + Acyl-carrier protein (R10115, EC 2.3.1.179, 2.3.1.41). Catalysed by 3-oxoacyl-[acyl-carrier-protein] synthase I: LLO_0523; 3-oxoacyl-[acyl-carrier-protein] synthase II: fabF, fabF-2.
3) 3-Ketoglutaryl-[acp] methyl ester <=> 3-Hydroxyglutaryl-[acp] methyl ester. 3-Ketoglutaryl-[acp] methyl ester + NADPH + H+ <=> 3-Hydroxyglutaryl-[acp] methyl ester + NADP+ (R10116, EC 1.1.1.100). Catalysed by 3-oxoacyl-[acyl-carrier protein] reductase: fabG.
4) 3-Hydroxyglutaryl-[acp] methyl ester <=> Enoylglutaryl-[acp] methyl ester. 3-Hydroxyglutaryl-[acp] methyl ester <=> Enoylglutaryl-[acp] methyl ester + H2O (R10117, EC 4.2.1.59). Catalysed by 3-hydroxyacyl-[acyl-carrier-protein] dehydratase: fabZ.
5) Enoylglutaryl-[acp] methyl ester <=> Glutaryl-[acp] methyl ester. Enoylglutaryl-[acp] methyl ester + NADPH + H+ <=> Glutaryl-[acp] methyl ester + NADP+ (R10118, EC 1.3.1.10). Catalysed by enoyl-[acyl-carrier protein] reductase I: fabI.
6) Glutaryl-[acp] methyl ester <=> 3-Ketopimeloyl-[acp] methyl ester. Glutaryl-[acp] methyl ester + Malonyl-[acyl-carrier protein] <=> 3-Ketopimeloyl-[acp] methyl ester + CO2 + Acyl-carrier protein (R10119, EC 2.3.1.179, 2.3.1.41). Catalysed by 3-oxoacyl-[acyl-carrier-protein] synthase I: LLO_0523; 3-oxoacyl-[acyl-carrier-protein] synthase II: fabF, fabF-2.
7) 3-Ketopimeloyl-[acp] methyl ester <=> 3-Hydroxypimeloyl-[acp] methyl ester. 3-Ketopimeloyl-[acp] methyl ester + NADPH + H+ <=> 3-Hydroxypimeloyl-[acp] methyl ester + NADP+ (R10120, EC 1.1.1.100). Catalysed by 3-oxoacyl-[acyl-carrier protein] reductase: fabG.
8) 3-Hydroxypimeloyl-[acp] methyl ester <=> Enoylpimeloyl-[acp] methyl ester. 3-Hydroxypimeloyl-[acp] methyl ester <=> Enoylpimeloyl-[acp] methyl ester + H2O (R10121, EC 4.2.1.59). Catalysed by 3-hydroxyacyl-[acyl-carrier-protein] dehydratase: fabZ.
